# Cardiolipin Biosynthesis CL(8:0/12:0/15:0/18:2(9Z,11Z)) (SMP0227079)

Organism: Homo sapiens
Category: Metabolite Pathway / Metabolic

## Reactions among these elements
1. Dihydroxyacetone phosphate + NADH => Glycerol 3-phosphate + NAD; enzyme: Glycerol-3-phosphate dehydrogenase [NAD(+)], cytoplasmic (GPD1)
2. Octanoyl-CoA + Glycerol 3-phosphate => Coenzyme A + LysoPA(8:0/0:0); enzyme: Glycerol-3-phosphate acyltransferase (GPAM)
3. LysoPA(8:0/0:0) + Lauroyl-CoA => Coenzyme A + PA(8:0/12:0); enzyme: 1-Acyl-sn-glycerol-3-phosphate acyltransferase epsilon

## Proteins
Glycerol-3-phosphate dehydrogenase [NAD(+)], cytoplasmic (GPD1, P21695); 1-Acyl-sn-glycerol-3-phosphate acyltransferase epsilon (AGPAT5, Q9NUQ2); Phosphatidate cytidylyltransferase 2 (CDS2, O95674); CDP-diacylglycerol--glycerol-3-phosphate 3-phosphatidyltransferase, mitochondrial (PGS1, Q32NB8); Phosphatidylglycerophosphatase and protein-tyrosine phosphatase 1 (PTPMT1, Q8WUK0); Cardiolipin synthase (CRLS1, Q9UJA2); Glycerol-3-phosphate acyltransferase

## Genes in the diagram
GPAM

## Metabolites
Coenzyme A; Cytidine monophosphate; Cytidine triphosphate; Dihydroxyacetone phosphate; Glycerol 3-phosphate; Hydrogen Ion; Lauroyl-CoA; LysoPA(8:0/0:0); NAD; NADH; Octanoyl-CoA; PA(8:0/12:0); PG(16:0/16:0); Phosphate; Pyrophosphate; Water

## Summary
Cardiolipin (CL) is an important component of the inner mitochondrial membrane where it constitutes about 20% of the total lipid composition. It is essential for the optimal function of numerous enzymes that are involved in mitochondrial energy metabolism (Wikipedia). Cardiolipin biosynthesis occurs mainly in the mitochondria, but there also exists an alternative synthesis route for CDP-diacylglycerol that takes place in the endoplasmic reticulum. This second route may supplement this pathway. All membrane-localized enzymes are coloured dark green in the image. First, dihydroxyacetone phosphate (or glycerone phosphate) from glycolysis is used by the cytosolic enzyme glycerol-3-phosphate dehydrogenase [NAD(+)] to synthesize sn-glycerol 3-phosphate. Second, the mitochondrial outer membrane enzyme glycerol-3-phosphate acyltransferase esterifies an acyl-group to the sn-1 position of sn-glycerol 3-phosphate to form 1-acyl-sn-glycerol 3-phosphate (lysophosphatidic acid or LPA). Third, the enzyme 1-acyl-sn-glycerol-3-phosphate acyltransferase converts LPA into phosphatidic acid (PA or 1,2-diacyl-sn-glycerol 3-phosphate) by esterifying an acyl-group to the sn-2 position of the glycerol backbone. PA is then transferred to the inner mitochondrial membrane to continue cardiolipin synthesis. Fourth, magnesium-dependent phosphatidate cytidylyltransferase catalyzes the conversion of PA into CDP-diacylglycerol. Fifth, CDP-diacylglycerol--glycerol-3-phosphate 3-phosphatidyltransferase synthesizes phosphatidylglycerophosphate (PGP). Sixth, phosphatidylglycerophosphatase and protein-tyrosine phosphatase dephosphorylates PGP to form phosphatidylglycerol (PG). Last, cardiolipin synthase catalyzes the synthesis of cardiolipin by transferring a phosphatidyl group from a second CDP-diacylglycerol to PG. It requires a divalent metal cation cofactor.

## References
PMID 16678169, PMID 21173190, PMID 22409430, PMID 16460752, PMID 24549054, PMID 7772607, PMID 14702039, PMID 17974005